iYL1228 strain model KP12782: Transport, Outer Membrane Porin (part 2 of 2)
Organism: Klebsiella pneumoniae strain KP12782
240 reactions and 6 genes.

120. D-glycerate transport via diffusion (extracellular to periplasm)
   (R)-Glycerate [extracellular space] ⇌ (R)-Glycerate [periplasm]
   Genes: phoE [KPN_00282] or ompC [KPN_02636] or KPN_02430 or ompF [KPN_00956] or ompN [KPN_01445]

121. Glycolate transport via diffusion (extracellular to periplasm)
   Glycolate C2H3O3 [extracellular space] ⇌ Glycolate C2H3O3 [periplasm]
   Genes: phoE [KPN_00282] or ompC [KPN_02636] or KPN_02430 or ompF [KPN_00956] or ompN [KPN_01445]

122. Glycerol transport via diffusion (extracellular to periplasm)
   Glycerol [extracellular space] ⇌ Glycerol [periplasm]
   Genes: phoE [KPN_00282] or ompC [KPN_02636] or KPN_02430 or ompF [KPN_00956] or ompN [KPN_01445]

123. Glycine transport via diffusion (extracellular to periplasm)
   Glycine [extracellular space] ⇌ Glycine [periplasm]
   Genes: phoE [KPN_00282] or ompC [KPN_02636] or KPN_02430 or ompF [KPN_00956] or ompN [KPN_01445]

124. GMP transport via diffusion (extracellular to periplasm)
   GMP C10H12N5O8P [extracellular space] ⇌ GMP C10H12N5O8P [periplasm]
   Genes: phoE [KPN_00282] or ompC [KPN_02636] or KPN_02430 or ompF [KPN_00956] or ompN [KPN_01445]

125. Guanosine transport via diffusion (extracellular to periplasm)
   Guanosine [extracellular space] ⇌ Guanosine [periplasm]
   Genes: phoE [KPN_00282] or ompC [KPN_02636] or KPN_02430 or ompF [KPN_00956] or ompN [KPN_01445]

126. Glutathione (ox) transport via diffusion (extracellular to periplasm)
   Oxidized glutathione [extracellular space] ⇌ Oxidized glutathione [periplasm]
   Genes: phoE [KPN_00282] or ompC [KPN_02636] or KPN_02430 or ompF [KPN_00956] or ompN [KPN_01445]

127. Glutathione transport via diffusion (extracellular to periplasm)
   Reduced glutathione [extracellular space] ⇌ Reduced glutathione [periplasm]
   Genes: phoE [KPN_00282] or ompC [KPN_02636] or KPN_02430 or ompF [KPN_00956] or ompN [KPN_01445]

128. GTP transport via diffusion (extracellular to periplasm)
   GTP C10H12N5O14P3 [extracellular space] ⇌ GTP C10H12N5O14P3 [periplasm]
   Genes: phoE [KPN_00282] or ompC [KPN_02636] or KPN_02430 or ompF [KPN_00956] or ompN [KPN_01445]

129. Hydrogen peroxide transport via diffusion (external)
   Hydrogen peroxide [extracellular space] ⇌ Hydrogen peroxide [periplasm]
   Genes: phoE [KPN_00282] or ompC [KPN_02636] or KPN_02430 or ompF [KPN_00956] or ompN [KPN_01445]

130. H2s transport via diffusion (extracellular to periplasm)
   Hydrogen sulfide [extracellular space] ⇌ Hydrogen sulfide [periplasm]
   Genes: phoE [KPN_00282] or ompC [KPN_02636] or KPN_02430 or ompF [KPN_00956] or ompN [KPN_01445]

131. Hydrogen transport via diffusion (extracellular to periplasm)
   Hydrogen [extracellular space] ⇌ Hydrogen [periplasm]
   Genes: phoE [KPN_00282] or ompC [KPN_02636] or KPN_02430 or ompF [KPN_00956] or ompN [KPN_01445]

132. 3-hydroxycinnamic acid transport via diffusion (extracellular to periplasm)
   3-hydroxycinnamic acid [extracellular space] ⇌ 3-hydroxycinnamic acid [periplasm]
   Genes: phoE [KPN_00282] or ompC [KPN_02636] or KPN_02430 or ompF [KPN_00956] or ompN [KPN_01445]

133. Mercury (Hg+2) transport via diffusion (extracellular to periplasm)
   Mercury charged 2 Hg [extracellular space] ⇌ Mercury charged 2 Hg [periplasm]
   Genes: phoE [KPN_00282] or ompC [KPN_02636] or KPN_02430 or ompF [KPN_00956] or ompN [KPN_01445]

134. L-histidine transport via diffusion (extracellular to periplasm)
   L-Histidine [extracellular space] ⇌ L-Histidine [periplasm]
   Genes: phoE [KPN_00282] or ompC [KPN_02636] or KPN_02430 or ompF [KPN_00956] or ompN [KPN_01445]

135. L-homoserine transport via diffusion (extracellular to periplasm)
   L-Homoserine [extracellular space] ⇌ L-Homoserine [periplasm]
   Genes: phoE [KPN_00282] or ompC [KPN_02636] or KPN_02430 or ompF [KPN_00956] or ompN [KPN_01445]

136. 3-(3-hydroxyphenyl)propionate transport via diffusion (extracellular to periplasm)
   3-(3-hydroxy-phenyl)propionate [extracellular space] ⇌ 3-(3-hydroxy-phenyl)propionate [periplasm]
   Genes: phoE [KPN_00282] or ompC [KPN_02636] or KPN_02430 or ompF [KPN_00956] or ompN [KPN_01445]

137. Hexanoate transport via diffusion (extracellular to periplasm)
   Hexanoate (n-C6:0) [periplasm] → Hexanoate (n-C6:0) [extracellular space]
   Genes: phoE [KPN_00282] or ompC [KPN_02636] or KPN_02430 or ompF [KPN_00956] or ompN [KPN_01445]

138. Hypoxanthine transport via diffusion (extracellular to periplasm)
   Hypoxanthine [extracellular space] ⇌ Hypoxanthine [periplasm]
   Genes: phoE [KPN_00282] or ompC [KPN_02636] or KPN_02430 or ompF [KPN_00956] or ompN [KPN_01445]

139. Proton transport via diffusion (extracellular to periplasm)
   H+ [extracellular space] ⇌ H+ [periplasm]
   Genes: phoE [KPN_00282] or ompC [KPN_02636] or KPN_02430 or ompF [KPN_00956] or ompN [KPN_01445]

140. L-idonate transport via diffusion (extracellular to periplasm)
   L-Idonate [extracellular space] ⇌ L-Idonate [periplasm]
   Genes: phoE [KPN_00282] or ompC [KPN_02636] or KPN_02430 or ompF [KPN_00956] or ompN [KPN_01445]

141. L-isoleucine transport via diffusion (extracellular to periplasm)
   L-Isoleucine [extracellular space] ⇌ L-Isoleucine [periplasm]
   Genes: phoE [KPN_00282] or ompC [KPN_02636] or KPN_02430 or ompF [KPN_00956] or ompN [KPN_01445]

142. IMP transport via diffusion (extracellular to periplasm)
   IMP C10H11N4O8P [extracellular space] ⇌ IMP C10H11N4O8P [periplasm]
   Genes: phoE [KPN_00282] or ompC [KPN_02636] or KPN_02430 or ompF [KPN_00956] or ompN [KPN_01445]

143. Indole transport via diffusion (extracellular to periplasm)
   Indole [extracellular space] ⇌ Indole [periplasm]
   Genes: phoE [KPN_00282] or ompC [KPN_02636] or KPN_02430 or ompF [KPN_00956] or ompN [KPN_01445]

144. Inositol transport via diffusion (extracellular to periplasm)
   Myo-Inositol [extracellular space] ⇌ Myo-Inositol [periplasm]
   Genes: phoE [KPN_00282] or ompC [KPN_02636] or KPN_02430 or ompF [KPN_00956] or ompN [KPN_01445]

145. Isethionate transport via diffusion (extracellular to periplasm)
   Isethionic acid [extracellular space] ⇌ Isethionic acid [periplasm]
   Genes: phoE [KPN_00282] or ompC [KPN_02636] or KPN_02430 or ompF [KPN_00956] or ompN [KPN_01445]

146. Potassium transport via diffusion (extracellular to periplasm)
   Potassium [extracellular space] ⇌ Potassium [periplasm]
   Genes: phoE [KPN_00282] or ompC [KPN_02636] or KPN_02430 or ompF [KPN_00956] or ompN [KPN_01445]

147. L-lactate transport via diffusion (extracellular to periplasm)
   L-Lactate [extracellular space] ⇌ L-Lactate [periplasm]
   Genes: phoE [KPN_00282] or ompC [KPN_02636] or KPN_02430 or ompF [KPN_00956] or ompN [KPN_01445]

148. Lactose transport via diffusion (extracellular to periplasm)
   Lactose C12H22O11 [extracellular space] ⇌ Lactose C12H22O11 [periplasm]
   Genes: phoE [KPN_00282] or ompC [KPN_02636] or KPN_02430 or ompF [KPN_00956] or ompN [KPN_01445]

149. L-leucine transport via diffusion (extracellular to periplasm)
   L-Leucine [extracellular space] ⇌ L-Leucine [periplasm]
   Genes: phoE [KPN_00282] or ompC [KPN_02636] or KPN_02430 or ompF [KPN_00956] or ompN [KPN_01445]

150. L-lysine transport via diffusion (extracellular to periplasm)
   L-Lysine [extracellular space] ⇌ L-Lysine [periplasm]
   Genes: phoE [KPN_00282] or ompC [KPN_02636] or KPN_02430 or ompF [KPN_00956] or ompN [KPN_01445]

151. L-Lyxose transport via diffusion (extracellular to periplasm)
   L-Lyxose [extracellular space] ⇌ L-Lyxose [periplasm]
   Genes: phoE [KPN_00282] or ompC [KPN_02636] or KPN_02430 or ompF [KPN_00956] or ompN [KPN_01445]

152. D-Malate transport via diffusion (extracellular to periplasm)
   D-Malate [periplasm] → D-Malate [extracellular space]
   Genes: phoE [KPN_00282] or ompC [KPN_02636] or KPN_02430 or ompF [KPN_00956] or ompN [KPN_01445]

153. Malate transport via diffusion (extracellular to periplasm)
   L-Malate [extracellular space] ⇌ L-Malate [periplasm]
   Genes: phoE [KPN_00282] or ompC [KPN_02636] or KPN_02430 or ompF [KPN_00956] or ompN [KPN_01445]

154. Mannose 6-phosphate transport via diffusion (extracellular to periplasm)
   D-Mannose 6-phosphate [extracellular space] ⇌ D-Mannose 6-phosphate [periplasm]
   Genes: phoE [KPN_00282] or ompC [KPN_02636] or KPN_02430 or ompF [KPN_00956] or ompN [KPN_01445]

155. 2-O-alpha-mannosyl-D-glycerate transport via diffusion (extracellular to periplasm)
   2(alpha-D-Mannosyl)-D-glycerate [extracellular space] ⇌ 2(alpha-D-Mannosyl)-D-glycerate [periplasm]
   Genes: phoE [KPN_00282] or ompC [KPN_02636] or KPN_02430 or ompF [KPN_00956] or ompN [KPN_01445]

156. D-mannose transport via diffusion (extracellular to periplasm)
   D-Mannose [extracellular space] ⇌ D-Mannose [periplasm]
   Genes: phoE [KPN_00282] or ompC [KPN_02636] or KPN_02430 or ompF [KPN_00956] or ompN [KPN_01445]

157. Melibiose transport via diffusion (extracellular to periplasm)
   Melibiose C12H22O11 [extracellular space] ⇌ Melibiose C12H22O11 [periplasm]
   Genes: phoE [KPN_00282] or ompC [KPN_02636] or KPN_02430 or ompF [KPN_00956] or ompN [KPN_01445]

158. D-methionine transport via diffusion (extracellular to periplasm)
   D-Methionine [extracellular space] ⇌ D-Methionine [periplasm]
   Genes: phoE [KPN_00282] or ompC [KPN_02636] or KPN_02430 or ompF [KPN_00956] or ompN [KPN_01445]

159. L-methionine S-oxide diffusion (extracellular)
   L-Methionine Sulfoxide [extracellular space] ⇌ L-Methionine Sulfoxide [periplasm]
   Genes: phoE [KPN_00282] or ompC [KPN_02636] or KPN_02430 or ompF [KPN_00956] or ompN [KPN_01445]

160. L-methionine R-oxide diffusion (extracellular)
   L-methionine-R-sulfoxide [extracellular space] ⇌ L-methionine-R-sulfoxide [periplasm]
   Genes: phoE [KPN_00282] or ompC [KPN_02636] or KPN_02430 or ompF [KPN_00956] or ompN [KPN_01445]

161. L-methionine transport via diffusion (extracellular to periplasm)
   L-Methionine [extracellular space] ⇌ L-Methionine [periplasm]
   Genes: phoE [KPN_00282] or ompC [KPN_02636] or KPN_02430 or ompF [KPN_00956] or ompN [KPN_01445]

162. Magnesium (Mg+2) transport via diffusion (extracellular to periplasm)
   Magnesium [extracellular space] ⇌ Magnesium [periplasm]
   Genes: phoE [KPN_00282] or ompC [KPN_02636] or KPN_02430 or ompF [KPN_00956] or ompN [KPN_01445]

163. S-methyl-L-methionine transport via diffusion (extracellular to periplasm)
   S-Methyl-L-methionine [extracellular space] ⇌ S-Methyl-L-methionine [periplasm]
   Genes: phoE [KPN_00282] or ompC [KPN_02636] or KPN_02430 or ompF [KPN_00956] or ompN [KPN_01445]

164. Mannitol transport via diffusion (extracellular to periplasm)
   D-Mannitol [extracellular space] ⇌ D-Mannitol [periplasm]
   Genes: phoE [KPN_00282] or ompC [KPN_02636] or KPN_02430 or ompF [KPN_00956] or ompN [KPN_01445]

165. Manganese (Mn+2) transport via diffusion (extracellular to periplasm)
   Manganese [extracellular space] ⇌ Manganese [periplasm]
   Genes: phoE [KPN_00282] or ompC [KPN_02636] or KPN_02430 or ompF [KPN_00956] or ompN [KPN_01445]

166. Molybdate transport via diffusion (extracellular to periplasm)
   Molybdate [extracellular space] ⇌ Molybdate [periplasm]
   Genes: phoE [KPN_00282] or ompC [KPN_02636] or KPN_02430 or ompF [KPN_00956] or ompN [KPN_01445]

167. Methanesulfonate transport via diffusion (extracellular to periplasm)
   Methanesulfonate [extracellular space] ⇌ Methanesulfonate [periplasm]
   Genes: phoE [KPN_00282] or ompC [KPN_02636] or KPN_02430 or ompF [KPN_00956] or ompN [KPN_01445]

168. Nitrious oxide transport via diffusion (extracellular to periplasm)
   Nitrous oxide [extracellular space] ⇌ Nitrous oxide [periplasm]
   Genes: phoE [KPN_00282] or ompC [KPN_02636] or KPN_02430 or ompF [KPN_00956] or ompN [KPN_01445]

169. Nicotinic acid transport via diffusion (extracellular to periplasm)
   Nicotinate [extracellular space] ⇌ Nicotinate [periplasm]
   Genes: phoE [KPN_00282] or ompC [KPN_02636] or KPN_02430 or ompF [KPN_00956] or ompN [KPN_01445]

170. Sodium transport via diffusion (extracellular to periplasm)
   Sodium [extracellular space] ⇌ Sodium [periplasm]
   Genes: phoE [KPN_00282] or ompC [KPN_02636] or KPN_02430 or ompF [KPN_00956] or ompN [KPN_01445]

171. Ammonia transport via diffusion (extracellular to periplasm)
   Ammonium [extracellular space] ⇌ Ammonium [periplasm]
   Genes: phoE [KPN_00282] or ompC [KPN_02636] or KPN_02430 or ompF [KPN_00956] or ompN [KPN_01445] or KPN_SPONT

172. Nickel transport via diffusion (extracellular to periplasm)
   Nickel [extracellular space] ⇌ Nickel [periplasm]
   Genes: phoE [KPN_00282] or ompC [KPN_02636] or KPN_02430 or ompF [KPN_00956] or ompN [KPN_01445]

173. NMN transport via diffusion (extracellular to periplasm)
   NMN C11H14N2O8P [extracellular space] ⇌ NMN C11H14N2O8P [periplasm]
   Genes: phoE [KPN_00282] or ompC [KPN_02636] or KPN_02430 or ompF [KPN_00956] or ompN [KPN_01445]

174. Nitrite transport via diffusion (extracellular to periplasm)
   Nitrite [periplasm] → Nitrite [extracellular space]
   Genes: phoE [KPN_00282] or ompC [KPN_02636] or KPN_02430 or ompF [KPN_00956] or ompN [KPN_01445]

175. Nitrate transport via diffusion (extracellular to periplasm)
   Nitrate [periplasm] → Nitrate [extracellular space]
   Genes: phoE [KPN_00282] or ompC [KPN_02636] or KPN_02430 or ompF [KPN_00956] or ompN [KPN_01445]

176. Nitric oxide transport via diffusion (extracellular to periplasm)
   Nitric oxide [extracellular space] ⇌ Nitric oxide [periplasm]
   Genes: phoE [KPN_00282] or ompC [KPN_02636] or KPN_02430 or ompF [KPN_00956] or ompN [KPN_01445]

177. Superoxide anion transport via diffusion (extracellular to periplasm)
   Superoxide anion [extracellular space] ⇌ Superoxide anion [periplasm]
   Genes: phoE [KPN_00282] or ompC [KPN_02636] or KPN_02430 or ompF [KPN_00956] or ompN [KPN_01445]

178. Oxygen transport via diffusion (extracellular to periplasm)
   O2 [extracellular space] ⇌ O2 [periplasm]
   Genes: phoE [KPN_00282] or ompC [KPN_02636] or KPN_02430 or ompF [KPN_00956] or ompN [KPN_01445]

179. Octanoate transport via diffusion (extracellular to periplasm)
   Octanoate (n-C8:0) [extracellular space] ⇌ Octanoate (n-C8:0) [periplasm]
   Genes: phoE [KPN_00282] or ompC [KPN_02636] or KPN_02430 or ompF [KPN_00956] or ompN [KPN_01445]

180. Ornithine transport via diffusion (extracellular to periplasm)
   Ornithine [extracellular space] ⇌ Ornithine [periplasm]
   Genes: phoE [KPN_00282] or ompC [KPN_02636] or KPN_02430 or ompF [KPN_00956] or ompN [KPN_01445]

181. Orotate transport via diffusion (extracellular to periplasm)
   Orotate C5H3N2O4 [extracellular space] ⇌ Orotate C5H3N2O4 [periplasm]
   Genes: phoE [KPN_00282] or ompC [KPN_02636] or KPN_02430 or ompF [KPN_00956] or ompN [KPN_01445]

182. Phenethylacetaldehyde transport via diffusion (extracellular to periplasm)
   Phenylacetaldehyde [extracellular space] ⇌ Phenylacetaldehyde [periplasm]
   Genes: phoE [KPN_00282] or ompC [KPN_02636] or KPN_02430 or ompF [KPN_00956] or ompN [KPN_01445]

183. Phenethylamine transport via diffusion (extracellular to periplasm)
   Phenethylamine [periplasm] → Phenethylamine [extracellular space]
   Genes: phoE [KPN_00282] or ompC [KPN_02636] or KPN_02430 or ompF [KPN_00956] or ompN [KPN_01445]

184. L-phenylalanine transport via diffusion (extracellular to periplasm)
   L-Phenylalanine [extracellular space] ⇌ L-Phenylalanine [periplasm]
   Genes: phoE [KPN_00282] or ompC [KPN_02636] or KPN_02430 or ompF [KPN_00956] or ompN [KPN_01445]

185. Phosphate transport via diffusion (extracellular to periplasm)
   Phosphate [extracellular space] ⇌ Phosphate [periplasm]
   Genes: phoE [KPN_00282] or ompC [KPN_02636] or KPN_02430 or ompF [KPN_00956] or ompN [KPN_01445]

186. Pantothenate transport via diffusion (extracellular to periplasm)
   (R)-Pantothenate [extracellular space] ⇌ (R)-Pantothenate [periplasm]
   Genes: phoE [KPN_00282] or ompC [KPN_02636] or KPN_02430 or ompF [KPN_00956] or ompN [KPN_01445]

187. Propanal transport via diffusion (extracellular to periplasm)
   Propanal [extracellular space] ⇌ Propanal [periplasm]
   Genes: phoE [KPN_00282] or ompC [KPN_02636] or KPN_02430 or ompF [KPN_00956] or ompN [KPN_01445]

188. Propionate transport via diffusion
   Propionate (n-C3:0) [extracellular space] ⇌ Propionate (n-C3:0) [periplasm]
   Genes: phoE [KPN_00282] or ompC [KPN_02636] or KPN_02430 or ompF [KPN_00956] or ompN [KPN_01445]

189. 3-phenylpropionate transport via diffusion (extracellular to periplasm)
   Phenylpropanoate [extracellular space] ⇌ Phenylpropanoate [periplasm]
   Genes: phoE [KPN_00282] or ompC [KPN_02636] or KPN_02430 or ompF [KPN_00956] or ompN [KPN_01445]

190. Phosphonate transport via diffusion (extracellular to periplasm)
   Phosphonate [extracellular space] ⇌ Phosphonate [periplasm]
   Genes: phoE [KPN_00282] or ompC [KPN_02636] or KPN_02430 or ompF [KPN_00956] or ompN [KPN_01445]

191. L-Prolinylglycine transport via diffusion (extracellular to periplasm)
   L-Prolinylglycine [extracellular space] ⇌ L-Prolinylglycine [periplasm]
   Genes: phoE [KPN_00282] or ompC [KPN_02636] or KPN_02430 or ompF [KPN_00956] or ompN [KPN_01445]

192. L-proline transport via diffusion (extracellular to periplasm)
   L-Proline [extracellular space] ⇌ L-Proline [periplasm]
   Genes: phoE [KPN_00282] or ompC [KPN_02636] or KPN_02430 or ompF [KPN_00956] or ompN [KPN_01445]

193. Psicoselysine transporter via diffusion (extracellular)
   Psicoselysine [extracellular space] ⇌ Psicoselysine [periplasm]
   Genes: phoE [KPN_00282] or ompC [KPN_02636] or KPN_02430 or ompF [KPN_00956] or ompN [KPN_01445]

194. Phospho-L-serine transport via diffusion (extracellular to periplasm)
   O-Phospho-L-serine [extracellular space] ⇌ O-Phospho-L-serine [periplasm]
   Genes: phoE [KPN_00282] or ompC [KPN_02636] or KPN_02430 or ompF [KPN_00956] or ompN [KPN_01445]

195. Putrescine transport via diffusion (extracellular to periplasm)
   Putrescine [extracellular space] ⇌ Putrescine [periplasm]
   Genes: phoE [KPN_00282] or ompC [KPN_02636] or KPN_02430 or ompF [KPN_00956] or ompN [KPN_01445]

196. Pyruvate transport via diffusion (extracellular to periplasm)
   Pyruvate [extracellular space] ⇌ Pyruvate [periplasm]
   Genes: phoE [KPN_00282] or ompC [KPN_02636] or KPN_02430 or ompF [KPN_00956] or ompN [KPN_01445]

197. Ribose 5-phosphate transport via diffusion (extracellular to periplasm)
   Alpha-D-Ribose 5-phosphate [extracellular space] ⇌ Alpha-D-Ribose 5-phosphate [periplasm]
   Genes: phoE [KPN_00282] or ompC [KPN_02636] or KPN_02430 or ompF [KPN_00956] or ompN [KPN_01445]

198. Ribose transport via diffusion (extracellular to periplasm)
   D-Ribose [extracellular space] ⇌ D-Ribose [periplasm]
   Genes: phoE [KPN_00282] or ompC [KPN_02636] or KPN_02430 or ompF [KPN_00956] or ompN [KPN_01445]

199. L-rhamnose transport via diffusion (extracellular to periplasm)
   L-Rhamnose [extracellular space] ⇌ L-Rhamnose [periplasm]
   Genes: phoE [KPN_00282] or ompC [KPN_02636] or KPN_02430 or ompF [KPN_00956] or ompN [KPN_01445]

200. D-sorbitol transport via diffusion (extracellular to periplasm)
   D-Sorbitol [extracellular space] ⇌ D-Sorbitol [periplasm]
   Genes: phoE [KPN_00282] or ompC [KPN_02636] or KPN_02430 or ompF [KPN_00956] or ompN [KPN_01445]

201. L-serine transport via diffusion (extracellular to periplasm)
   L-Serine [extracellular space] ⇌ L-Serine [periplasm]
   Genes: phoE [KPN_00282] or ompC [KPN_02636] or KPN_02430 or ompF [KPN_00956] or ompN [KPN_01445]

202. Shikimate transport via diffusion (extracellular to periplasm)
   Shikimate [extracellular space] ⇌ Shikimate [periplasm]
   Genes: phoE [KPN_00282] or ompC [KPN_02636] or KPN_02430 or ompF [KPN_00956] or ompN [KPN_01445]

203. SO2 transport via diffusion (extracellular to periplasm)
   Sulfur dioxide [extracellular space] ⇌ Sulfur dioxide [periplasm]
   Genes: phoE [KPN_00282] or ompC [KPN_02636] or KPN_02430 or ompF [KPN_00956] or ompN [KPN_01445]

204. Sulfite transport via diffusion (extracellular to periplasm)
   Sulfite [extracellular space] ⇌ Sulfite [periplasm]
   Genes: phoE [KPN_00282] or ompC [KPN_02636] or KPN_02430 or ompF [KPN_00956] or ompN [KPN_01445]

205. Sulfate transport via diffusion (extracellular to periplasm)
   Sulfate [extracellular space] ⇌ Sulfate [periplasm]
   Genes: phoE [KPN_00282] or ompC [KPN_02636] or KPN_02430 or ompF [KPN_00956] or ompN [KPN_01445]

206. Spermidine transport via diffusion (extracellular to periplasm)
   Spermidine [extracellular space] ⇌ Spermidine [periplasm]
   Genes: phoE [KPN_00282] or ompC [KPN_02636] or KPN_02430 or ompF [KPN_00956] or ompN [KPN_01445]

207. Succinate transport via diffusion (extracellular to periplasm)
   Succinate [periplasm] → Succinate [extracellular space]
   Genes: phoE [KPN_00282] or ompC [KPN_02636] or KPN_02430 or ompF [KPN_00956] or ompN [KPN_01445]

208. Sulfoaceate transport via diffusion (extracellular to periplasm)
   Sulfoacetate [extracellular space] ⇌ Sulfoacetate [periplasm]
   Genes: phoE [KPN_00282] or ompC [KPN_02636] or KPN_02430 or ompF [KPN_00956] or ompN [KPN_01445]

209. Tartrate transport via diffusion (extracellular to periplasm)
   L-tartrate [periplasm] → L-tartrate [extracellular space]
   Genes: phoE [KPN_00282] or ompC [KPN_02636] or KPN_02430 or ompF [KPN_00956] or ompN [KPN_01445]

210. Taurine transport via diffusion (extracellular to periplasm)
   Taurine C2H7NO3S [extracellular space] ⇌ Taurine C2H7NO3S [periplasm]
   Genes: phoE [KPN_00282] or ompC [KPN_02636] or KPN_02430 or ompF [KPN_00956] or ompN [KPN_01445]

211. Thiocyanate transport via diffusion (extracellular to periplasm)
   Thiocyanate [extracellular space] ⇌ Thiocyanate [periplasm]
   Genes: phoE [KPN_00282] or ompC [KPN_02636] or KPN_02430 or ompF [KPN_00956] or ompN [KPN_01445]

212. Thymidine transport via diffusion (extracellular to periplasm)
   Thymidine C10H14N2O5 [extracellular space] ⇌ Thymidine C10H14N2O5 [periplasm]
   Genes: phoE [KPN_00282] or ompC [KPN_02636] or KPN_02430 or ompF [KPN_00956] or ompN [KPN_01445]

213. Thiamine transport via diffusion (extracellular to periplasm)
   Thiamin [extracellular space] ⇌ Thiamin [periplasm]
   Genes: phoE [KPN_00282] or ompC [KPN_02636] or KPN_02430 or ompF [KPN_00956] or ompN [KPN_01445]

214. Phospho-L-threonine transport via diffusion (extracellular to periplasm)
   L-Threonine O-3-phosphate [extracellular space] ⇌ L-Threonine O-3-phosphate [periplasm]
   Genes: phoE [KPN_00282] or ompC [KPN_02636] or KPN_02430 or ompF [KPN_00956] or ompN [KPN_01445]

215. L-threonine transport via diffusion (extracellular to periplasm)
   L-Threonine [periplasm] → L-Threonine [extracellular space]
   Genes: phoE [KPN_00282] or ompC [KPN_02636] or KPN_02430 or ompF [KPN_00956] or ompN [KPN_01445]

216. Thymine transport via diffusion (extracellular to periplasm)
   Thymine C5H6N2O2 [extracellular space] ⇌ Thymine C5H6N2O2 [periplasm]
   Genes: phoE [KPN_00282] or ompC [KPN_02636] or KPN_02430 or ompF [KPN_00956] or ompN [KPN_01445]

217. Trimethylamine N-oxide transport via diffusion (extracellular to periplasm)
   Trimethylamine N-oxide [extracellular space] ⇌ Trimethylamine N-oxide [periplasm]
   Genes: phoE [KPN_00282] or ompC [KPN_02636] or KPN_02430 or ompF [KPN_00956] or ompN [KPN_01445]

218. Trimethylamine transport via diffusion (extracellular to periplasm)
   Trimethylamine [extracellular space] ⇌ Trimethylamine [periplasm]
   Genes: phoE [KPN_00282] or ompC [KPN_02636] or KPN_02430 or ompF [KPN_00956] or ompN [KPN_01445]

219. Trehalose transport via diffusion (extracellular to periplasm)
   Trehalose [extracellular space] ⇌ Trehalose [periplasm]
   Genes: phoE [KPN_00282] or ompC [KPN_02636] or KPN_02430 or ompF [KPN_00956] or ompN [KPN_01445]

220. L-tryptophan transport via diffusion (extracellular to periplasm)
   L-Tryptophan [extracellular space] ⇌ L-Tryptophan [periplasm]
   Genes: phoE [KPN_00282] or ompC [KPN_02636] or KPN_02430 or ompF [KPN_00956] or ompN [KPN_01445]

221. Thiosulfate transport via diffusion (extracellular to periplasm)
   Thiosulfate [extracellular space] ⇌ Thiosulfate [periplasm]
   Genes: phoE [KPN_00282] or ompC [KPN_02636] or KPN_02430 or ompF [KPN_00956] or ompN [KPN_01445]

222. Tungstate transport via diffusion (extracellular to periplasm)
   Tungstate [extracellular space] ⇌ Tungstate [periplasm]
   Genes: phoE [KPN_00282] or ompC [KPN_02636] or KPN_02430 or ompF [KPN_00956] or ompN [KPN_01445]

223. Tyramine transport via diffusion (extracellular to periplasm)
   Tyramine [extracellular space] ⇌ Tyramine [periplasm]
   Genes: phoE [KPN_00282] or ompC [KPN_02636] or KPN_02430 or ompF [KPN_00956] or ompN [KPN_01445]

224. Phopho-L-tyrosine transport via diffusion (extracellular to periplasm)
   Phosphotyrosine [extracellular space] ⇌ Phosphotyrosine [periplasm]
   Genes: phoE [KPN_00282] or ompC [KPN_02636] or KPN_02430 or ompF [KPN_00956] or ompN [KPN_01445]

225. L-tyrosine transport via diffusion (extracellular to periplasm)
   L-Tyrosine [extracellular space] ⇌ L-Tyrosine [periplasm]
   Genes: phoE [KPN_00282] or ompC [KPN_02636] or KPN_02430 or ompF [KPN_00956] or ompN [KPN_01445]

226. UDP-N-acetyl-D-glucosamine transport via diffusion (extracellular to periplasm)
   UDP-N-acetyl-D-glucosamine [extracellular space] ⇌ UDP-N-acetyl-D-glucosamine [periplasm]
   Genes: phoE [KPN_00282] or ompC [KPN_02636] or KPN_02430 or ompF [KPN_00956] or ompN [KPN_01445]

227. UDP-N-acetyl-D-galactosamine transport via diffusion (extracellular to periplasm)
   UDP-N-acetyl-D-galactosamine [extracellular space] ⇌ UDP-N-acetyl-D-galactosamine [periplasm]
   Genes: phoE [KPN_00282] or ompC [KPN_02636] or KPN_02430 or ompF [KPN_00956] or ompN [KPN_01445]

228. UDPgalactose transport via diffusion (extracellular to periplasm)
   UDPgalactose [extracellular space] ⇌ UDPgalactose [periplasm]
   Genes: phoE [KPN_00282] or ompC [KPN_02636] or KPN_02430 or ompF [KPN_00956] or ompN [KPN_01445]

229. UDP-D-glucuronate transport via diffusion (extracellular to periplasm)
   UDP-D-glucuronate [extracellular space] ⇌ UDP-D-glucuronate [periplasm]
   Genes: phoE [KPN_00282] or ompC [KPN_02636] or KPN_02430 or ompF [KPN_00956] or ompN [KPN_01445]

230. UDPglucose transport via diffusion (extracellular to periplasm)
   UDPglucose [extracellular space] ⇌ UDPglucose [periplasm]
   Genes: phoE [KPN_00282] or ompC [KPN_02636] or KPN_02430 or ompF [KPN_00956] or ompN [KPN_01445]

231. UMP transport via diffusion (extracellular to periplasm)
   UMP C9H11N2O9P [extracellular space] ⇌ UMP C9H11N2O9P [periplasm]
   Genes: phoE [KPN_00282] or ompC [KPN_02636] or KPN_02430 or ompF [KPN_00956] or ompN [KPN_01445]

232. Uracil transport via diffusion (extracellular to periplasm)
   Uracil [extracellular space] ⇌ Uracil [periplasm]
   Genes: phoE [KPN_00282] or ompC [KPN_02636] or KPN_02430 or ompF [KPN_00956] or ompN [KPN_01445]

233. Urea transport via diffusion (extracellular to periplasm)
   Urea CH4N2O [extracellular space] ⇌ Urea CH4N2O [periplasm]
   Genes: phoE [KPN_00282] or ompC [KPN_02636] or KPN_02430 or ompF [KPN_00956] or ompN [KPN_01445]

234. L-valine transport via diffusion (extracellular to periplasm)
   L-Valine [extracellular space] ⇌ L-Valine [periplasm]
   Genes: phoE [KPN_00282] or ompC [KPN_02636] or KPN_02430 or ompF [KPN_00956] or ompN [KPN_01445]

235. Xanthine transport via diffusion (extracellular to periplasm)
   Xanthine [extracellular space] ⇌ Xanthine [periplasm]
   Genes: phoE [KPN_00282] or ompC [KPN_02636] or KPN_02430 or ompF [KPN_00956] or ompN [KPN_01445]

236. XMP transport via diffusion (extracellular to periplasm)
   Xanthosine 5'-phosphate [extracellular space] ⇌ Xanthosine 5'-phosphate [periplasm]
   Genes: phoE [KPN_00282] or ompC [KPN_02636] or KPN_02430 or ompF [KPN_00956] or ompN [KPN_01445]

237. Xanthosine transport via diffusion (extracellular to periplasm)
   Xanthosine [extracellular space] ⇌ Xanthosine [periplasm]
   Genes: phoE [KPN_00282] or ompC [KPN_02636] or KPN_02430 or ompF [KPN_00956] or ompN [KPN_01445]

238. L-xylulose transport via diffusion (extracellular to periplasm)
   L-Xylulose [extracellular space] ⇌ L-Xylulose [periplasm]
   Genes: phoE [KPN_00282] or ompC [KPN_02636] or KPN_02430 or ompF [KPN_00956] or ompN [KPN_01445]

239. D-xylose transport via diffusion (extracellular to periplasm)
   D-Xylose [extracellular space] ⇌ D-Xylose [periplasm]
   Genes: phoE [KPN_00282] or ompC [KPN_02636] or KPN_02430 or ompF [KPN_00956] or ompN [KPN_01445]

240. Zinc (Zn+2) transport via diffusion (extracellular to periplasm)
   Zinc [extracellular space] ⇌ Zinc [periplasm]
   Genes: phoE [KPN_00282] or ompC [KPN_02636] or KPN_02430 or ompF [KPN_00956] or ompN [KPN_01445]